One subsystem of Lactobacillus helveticus strain AJT (Tjmoutinho/Lactobacillus), a genome-scale metabolic model of Lactobacillus helveticus: 3 reactions and 3 genes.
The model file names no subsystems; reactions are grouped by the subsystem or pathway that their identifiers have in BiGG, VMH, KEGG or MetaCyc, so a group may be only a fragment of its pathway.

- H2O + H+ + 2-Phenylacetamide <-> NH3 + PACT in the cytosol. 2-phenylacetamide amidohydrolase (EC 3.5.1.4), encoded by 1587__SBML_DOT5SBML_DOT__peg_._1435.
- NAD + CoA + Acetaldehyde <-> NADH + Acetyl-CoA + H+ in the cytosol. acetaldehyde:NAD+ oxidoreductase (CoA-acetylating) (EC 1.2.1.10), encoded by 1587__SBML_DOT5SBML_DOT__peg_._1515.
- L-Phenylalanine + H+ -> CO2 + Phenethylamine in the cytosol. L-phenylalanine carboxy-lyase (phenylethylamine-forming) (EC 4.1.1.28, 4.1.1.53), encoded by 1587__SBML_DOT5SBML_DOT__peg_._704.

Subsystem: Phenylalanine metabolism